A KEGG organism pathway
Organism: Brevundimonas sp. 'scallop' (Prokaryotes > Bacteria > Alphaproteobacteria > Brevundimonas)
Projected from a reference pathway through KEGG orthologs, so not all of it need apply to this organism.

Reaction sequence 1
(1) Acetyl-[acyl-carrier protein] + Malonyl-[acyl-carrier protein] => Acetoacetyl-[acp]. Acetyl-[acyl-carrier protein] + Malonyl-[acyl-carrier protein] <=> Acetoacetyl-[acp] + CO2 + Acyl-carrier protein (R04355, EC 2.3.1.179, 2.3.1.41). Catalysed by 3-oxoacyl-[acyl-carrier-protein] synthase I: fabB (E4341_03055); 3-oxoacyl-[acyl-carrier-protein] synthase II: fabF (E4341_07690).
(2) Acetoacetyl-[acp] <=> (3R)-3-Hydroxybutanoyl-[acyl-carrier protein]. (3R)-3-Hydroxybutanoyl-[acyl-carrier protein] + NADP+ <=> Acetoacetyl-[acp] + NADPH + H+ (R04533, EC 1.1.1.100). Catalysed by 3-oxoacyl-[acyl-carrier protein] reductase: E4341_03180, E4341_05520, fabG (E4341_07680).
(3) (3R)-3-Hydroxybutanoyl-[acyl-carrier protein] <=> But-2-enoyl-[acyl-carrier protein]. (3R)-3-Hydroxybutanoyl-[acyl-carrier protein] <=> But-2-enoyl-[acyl-carrier protein] + H2O (R04428, EC 4.2.1.59). Catalysed by 3-hydroxyacyl-[acyl-carrier protein] dehydratase / trans-2-decenoyl-[acyl-carrier protein] isomerase: fabA (E4341_03050); 3-hydroxyacyl-[acyl-carrier-protein] dehydratase: fabZ (E4341_08690).
(4) But-2-enoyl-[acyl-carrier protein] <=> Butyryl-[acp]. Butyryl-[acp] + NAD+ <=> But-2-enoyl-[acyl-carrier protein] + NADH + H+ (R04429, EC 1.3.1.9). Catalysed by enoyl-[acyl-carrier protein] reductase I: E4341_00455. Alternatively: Butyryl-[acp] + NADP+ <=> But-2-enoyl-[acyl-carrier protein] + NADPH + H+ (R04430, EC 1.3.1.10). Catalysed by enoyl-[acyl-carrier protein] reductase I: E4341_00455.
(5) Butyryl-[acp] + Malonyl-[acyl-carrier protein] => 3-Oxohexanoyl-[acp]. Butyryl-[acp] + Malonyl-[acyl-carrier protein] <=> 3-Oxohexanoyl-[acp] + CO2 + Acyl-carrier protein (R04952, EC 2.3.1.179, 2.3.1.41). Catalysed by 3-oxoacyl-[acyl-carrier-protein] synthase I: fabB; 3-oxoacyl-[acyl-carrier-protein] synthase II: fabF.
(6) 3-Oxohexanoyl-[acp] <=> (3R)-3-Hydroxyhexanoyl-[acyl-carrier protein]. (3R)-3-Hydroxyhexanoyl-[acyl-carrier protein] + NADP+ <=> 3-Oxohexanoyl-[acp] + NADPH + H+ (R04953, EC 1.1.1.100). Catalysed by 3-oxoacyl-[acyl-carrier protein] reductase: E4341_03180, E4341_05520, fabG.
(7) (3R)-3-Hydroxyhexanoyl-[acyl-carrier protein] <=> trans-Hex-2-enoyl-[acp]. (3R)-3-Hydroxyhexanoyl-[acyl-carrier protein] <=> trans-Hex-2-enoyl-[acp] + H2O (R04954, EC 4.2.1.59). Catalysed by 3-hydroxyacyl-[acyl-carrier protein] dehydratase / trans-2-decenoyl-[acyl-carrier protein] isomerase: fabA; 3-hydroxyacyl-[acyl-carrier-protein] dehydratase: fabZ.
(8) trans-Hex-2-enoyl-[acp] <=> Hexanoyl-[acp]. Hexanoyl-[acp] + NAD+ <=> trans-Hex-2-enoyl-[acp] + NADH + H+ (R04955, EC 1.3.1.9). Catalysed by enoyl-[acyl-carrier protein] reductase I: E4341_00455. Alternatively: Hexanoyl-[acp] + NADP+ <=> trans-Hex-2-enoyl-[acp] + NADPH + H+ (R04956, EC 1.3.1.10). Catalysed by enoyl-[acyl-carrier protein] reductase I: E4341_00455.
(9) Hexanoyl-[acp] + Malonyl-[acyl-carrier protein] => 3-Oxooctanoyl-[acp]. Hexanoyl-[acp] + Malonyl-[acyl-carrier protein] <=> 3-Oxooctanoyl-[acp] + CO2 + Acyl-carrier protein (R04957, EC 2.3.1.179, 2.3.1.41). Catalysed by 3-oxoacyl-[acyl-carrier-protein] synthase I: fabB; 3-oxoacyl-[acyl-carrier-protein] synthase II: fabF.
(10) 3-Oxooctanoyl-[acp] <=> (3R)-3-Hydroxyoctanoyl-[acyl-carrier protein]. (3R)-3-Hydroxyoctanoyl-[acyl-carrier protein] + NADP+ <=> 3-Oxooctanoyl-[acp] + NADPH + H+ (R04536, EC 1.1.1.100). Catalysed by 3-oxoacyl-[acyl-carrier protein] reductase: E4341_03180, E4341_05520, fabG.
(11) (3R)-3-Hydroxyoctanoyl-[acyl-carrier protein] <=> trans-Oct-2-enoyl-[acp]. (3R)-3-Hydroxyoctanoyl-[acyl-carrier protein] <=> trans-Oct-2-enoyl-[acp] + H2O (R04537, EC 4.2.1.59). Catalysed by 3-hydroxyacyl-[acyl-carrier protein] dehydratase / trans-2-decenoyl-[acyl-carrier protein] isomerase: fabA; 3-hydroxyacyl-[acyl-carrier-protein] dehydratase: fabZ.
(12) trans-Oct-2-enoyl-[acp] <=> Octanoyl-[acp]. Octanoyl-[acp] + NAD+ <=> trans-Oct-2-enoyl-[acp] + NADH + H+ (R04958, EC 1.3.1.9). Catalysed by enoyl-[acyl-carrier protein] reductase I: E4341_00455. Alternatively: Octanoyl-[acp] + NADP+ <=> trans-Oct-2-enoyl-[acp] + NADPH + H+ (R04959, EC 1.3.1.10). Catalysed by enoyl-[acyl-carrier protein] reductase I: E4341_00455.
(13) Octanoyl-[acp] + Malonyl-[acyl-carrier protein] => 3-Oxodecanoyl-[acp]. Octanoyl-[acp] + Malonyl-[acyl-carrier protein] <=> 3-Oxodecanoyl-[acp] + CO2 + Acyl-carrier protein (R04960, EC 2.3.1.179, 2.3.1.41). Catalysed by 3-oxoacyl-[acyl-carrier-protein] synthase I: fabB; 3-oxoacyl-[acyl-carrier-protein] synthase II: fabF.
(14) 3-Oxodecanoyl-[acp] <=> (3R)-3-Hydroxydecanoyl-[acyl-carrier protein]. (3R)-3-Hydroxydecanoyl-[acyl-carrier protein] + NADP+ <=> 3-Oxodecanoyl-[acp] + NADPH (R04534, EC 1.1.1.100). Catalysed by 3-oxoacyl-[acyl-carrier protein] reductase: E4341_03180, E4341_05520, fabG.
(15) (3R)-3-Hydroxydecanoyl-[acyl-carrier protein] <=> trans-Dec-2-enoyl-[acp]. (3R)-3-Hydroxydecanoyl-[acyl-carrier protein] <=> trans-Dec-2-enoyl-[acp] + H2O (R04535, EC 4.2.1.59). Catalysed by 3-hydroxyacyl-[acyl-carrier protein] dehydratase / trans-2-decenoyl-[acyl-carrier protein] isomerase: fabA; 3-hydroxyacyl-[acyl-carrier-protein] dehydratase: fabZ.
(16) trans-Dec-2-enoyl-[acp] <=> Decanoyl-[acp]. Decanoyl-[acp] + NAD+ <=> trans-Dec-2-enoyl-[acp] + NADH + H+ (R04961, EC 1.3.1.9). Catalysed by enoyl-[acyl-carrier protein] reductase I: E4341_00455. Alternatively: Decanoyl-[acp] + NADP+ <=> trans-Dec-2-enoyl-[acp] + NADPH + H+ (R04962, EC 1.3.1.10). Catalysed by enoyl-[acyl-carrier protein] reductase I: E4341_00455.
(17) Decanoyl-[acp] + Malonyl-[acyl-carrier protein] => 3-Oxododecanoyl-[acp]. Decanoyl-[acp] + Malonyl-[acyl-carrier protein] <=> 3-Oxododecanoyl-[acp] + CO2 + Acyl-carrier protein (R04963, EC 2.3.1.179, 2.3.1.41). Catalysed by 3-oxoacyl-[acyl-carrier-protein] synthase I: fabB; 3-oxoacyl-[acyl-carrier-protein] synthase II: fabF.
(18) 3-Oxododecanoyl-[acp] <=> (3R)-3-Hydroxydodecanoyl-[acyl-carrier protein]. (3R)-3-Hydroxydodecanoyl-[acyl-carrier protein] + NADP+ <=> 3-Oxododecanoyl-[acp] + NADPH + H+ (R04964, EC 1.1.1.100). Catalysed by 3-oxoacyl-[acyl-carrier protein] reductase: E4341_03180, E4341_05520, fabG.
(19) (3R)-3-Hydroxydodecanoyl-[acyl-carrier protein] <=> trans-Dodec-2-enoyl-[acp]. (3R)-3-Hydroxydodecanoyl-[acyl-carrier protein] <=> trans-Dodec-2-enoyl-[acp] + H2O (R04965, EC 4.2.1.59). Catalysed by 3-hydroxyacyl-[acyl-carrier protein] dehydratase / trans-2-decenoyl-[acyl-carrier protein] isomerase: fabA; 3-hydroxyacyl-[acyl-carrier-protein] dehydratase: fabZ.
(20) trans-Dodec-2-enoyl-[acp] <=> Dodecanoyl-[acyl-carrier protein]. Dodecanoyl-[acyl-carrier protein] + NAD+ <=> trans-Dodec-2-enoyl-[acp] + NADH + H+ (R04724, EC 1.3.1.9). Catalysed by enoyl-[acyl-carrier protein] reductase I: E4341_00455. Alternatively: Dodecanoyl-[acyl-carrier protein] + NADP+ <=> trans-Dodec-2-enoyl-[acp] + NADPH + H+ (R04725, EC 1.3.1.10). Catalysed by enoyl-[acyl-carrier protein] reductase I: E4341_00455.
(21) Dodecanoyl-[acyl-carrier protein] + Malonyl-[acyl-carrier protein] => 3-Oxotetradecanoyl-[acp]. Dodecanoyl-[acyl-carrier protein] + Malonyl-[acyl-carrier protein] <=> 3-Oxotetradecanoyl-[acp] + CO2 + Acyl-carrier protein (R04726, EC 2.3.1.179, 2.3.1.41). Catalysed by 3-oxoacyl-[acyl-carrier-protein] synthase I: fabB; 3-oxoacyl-[acyl-carrier-protein] synthase II: fabF.
(22) 3-Oxotetradecanoyl-[acp] <=> (3R)-3-Hydroxytetradecanoyl-[acyl-carrier protein]. (3R)-3-Hydroxytetradecanoyl-[acyl-carrier protein] + NADP+ <=> 3-Oxotetradecanoyl-[acp] + NADPH + H+ (R04566, EC 1.1.1.100). Catalysed by 3-oxoacyl-[acyl-carrier protein] reductase: E4341_03180, E4341_05520, fabG.
(23) (3R)-3-Hydroxytetradecanoyl-[acyl-carrier protein] <=> trans-Tetradec-2-enoyl-[acp]. (3R)-3-Hydroxytetradecanoyl-[acyl-carrier protein] <=> trans-Tetradec-2-enoyl-[acp] + H2O (R04568, EC 4.2.1.59). Catalysed by 3-hydroxyacyl-[acyl-carrier protein] dehydratase / trans-2-decenoyl-[acyl-carrier protein] isomerase: fabA; 3-hydroxyacyl-[acyl-carrier-protein] dehydratase: fabZ.
(24) trans-Tetradec-2-enoyl-[acp] <=> Tetradecanoyl-[acp]. Tetradecanoyl-[acp] + NAD+ <=> trans-Tetradec-2-enoyl-[acp] + NADH + H+ (R04966, EC 1.3.1.9). Catalysed by enoyl-[acyl-carrier protein] reductase I: E4341_00455. Alternatively: Tetradecanoyl-[acp] + NADP+ <=> trans-Tetradec-2-enoyl-[acp] + NADPH + H+ (R04967, EC 1.3.1.10). Catalysed by enoyl-[acyl-carrier protein] reductase I: E4341_00455.
(25) Tetradecanoyl-[acp] + Malonyl-[acyl-carrier protein] => 3-Oxohexadecanoyl-[acp]. Tetradecanoyl-[acp] + Malonyl-[acyl-carrier protein] <=> 3-Oxohexadecanoyl-[acp] + CO2 + Acyl-carrier protein (R04968, EC 2.3.1.179, 2.3.1.41). Catalysed by 3-oxoacyl-[acyl-carrier-protein] synthase I: fabB; 3-oxoacyl-[acyl-carrier-protein] synthase II: fabF.
(26) 3-Oxohexadecanoyl-[acp] <=> (3R)-3-Hydroxypalmitoyl-[acyl-carrier protein]. (3R)-3-Hydroxypalmitoyl-[acyl-carrier protein] + NADP+ <=> 3-Oxohexadecanoyl-[acp] + NADPH + H+ (R04543, EC 1.1.1.100). Catalysed by 3-oxoacyl-[acyl-carrier protein] reductase: E4341_03180, E4341_05520, fabG.
(27) (3R)-3-Hydroxypalmitoyl-[acyl-carrier protein] <=> trans-Hexadec-2-enoyl-[acp]. (3R)-3-Hydroxypalmitoyl-[acyl-carrier protein] <=> trans-Hexadec-2-enoyl-[acp] + H2O (R04544, EC 4.2.1.59). Catalysed by 3-hydroxyacyl-[acyl-carrier protein] dehydratase / trans-2-decenoyl-[acyl-carrier protein] isomerase: fabA; 3-hydroxyacyl-[acyl-carrier-protein] dehydratase: fabZ.
(28) trans-Hexadec-2-enoyl-[acp] <=> Hexadecanoyl-[acp]. Hexadecanoyl-[acp] + NAD+ <=> trans-Hexadec-2-enoyl-[acp] + NADH + H+ (R04969, EC 1.3.1.9). Catalysed by enoyl-[acyl-carrier protein] reductase I: E4341_00455. Alternatively: Hexadecanoyl-[acp] + NADP+ <=> trans-Hexadec-2-enoyl-[acp] + NADPH + H+ (R04970, EC 1.3.1.10). Catalysed by enoyl-[acyl-carrier protein] reductase I: E4341_00455.

Reaction sequence 2 (genes listed for only part of it)
(1) Acetyl-CoA <=> Malonyl-CoA. ATP + Acetyl-CoA + HCO3- <=> ADP + Orthophosphate + Malonyl-CoA (R00742, EC 6.4.1.2). Catalysed by acetyl-CoA carboxylase, biotin carboxylase subunit: accC (E4341_07030); acetyl-CoA carboxylase carboxyl transferase subunit alpha: E4341_10425; acetyl-CoA carboxylase carboxyl transferase subunit beta: E4341_03710; acetyl-CoA carboxylase biotin carboxyl carrier protein: accB (E4341_07035).
(2) Malonyl-CoA => Malonyl-[acyl-carrier protein]. Malonyl-CoA + Acyl-carrier protein <=> CoA + Malonyl-[acyl-carrier protein] (R01626, EC 2.3.1.39). Catalysed by [acyl-carrier-protein] S-malonyltransferase: fabD (E4341_07675).
(3) From the substrate of step 1: Acetyl-CoA => Acetyl-[acyl-carrier protein]. Reaction R01624. No gene is listed for this step.
(4) Acetyl-[acyl-carrier protein] + Malonyl-[acyl-carrier protein] => Acetoacetyl-[acp]. Reaction R04355 (fabB, fabF), as in step 1 of reaction sequence 1.
- Alternative to steps 3-4: Acetyl-CoA + Malonyl-[acyl-carrier protein] => Acetoacetyl-[acp]. Acetyl-CoA + Malonyl-[acyl-carrier protein] <=> Acetoacetyl-[acp] + CoA + CO2 (R10707, EC 2.3.1.180). Catalysed by 3-oxoacyl-[acyl-carrier-protein] synthase III: E4341_08945.

Further reactions
- Acyl-[acyl-carrier protein] + Malonyl-[acyl-carrier protein] => 3-Oxoacyl-[acyl-carrier protein]. Acyl-[acyl-carrier protein] + Malonyl-[acyl-carrier protein] <=> 3-Oxoacyl-[acyl-carrier protein] + CO2 + Acyl-carrier protein (R02768, EC 2.3.1.179, 2.3.1.41). Catalysed by 3-oxoacyl-[acyl-carrier-protein] synthase I: fabB; 3-oxoacyl-[acyl-carrier-protein] synthase II: fabF.
- 3-Oxoacyl-[acyl-carrier protein] <=> (3R)-3-Hydroxyacyl-[acyl-carrier protein]. (3R)-3-Hydroxyacyl-[acyl-carrier protein] + NADP+ <=> 3-Oxoacyl-[acyl-carrier protein] + NADPH + H+ (R02767, EC 1.1.1.100). Catalysed by 3-oxoacyl-[acyl-carrier protein] reductase: E4341_03180, E4341_05520, fabG.
- (3R)-3-Hydroxyacyl-[acyl-carrier protein] <=> trans-2,3-Dehydroacyl-[acyl-carrier protein]. (3R)-3-Hydroxyacyl-[acyl-carrier protein] <=> trans-2,3-Dehydroacyl-[acyl-carrier protein] + H2O (R10208, EC 4.2.1.59). Catalysed by 3-hydroxyacyl-[acyl-carrier protein] dehydratase / trans-2-decenoyl-[acyl-carrier protein] isomerase: fabA; 3-hydroxyacyl-[acyl-carrier-protein] dehydratase: fabZ.
- trans-2,3-Dehydroacyl-[acyl-carrier protein] <=> Acyl-[acyl-carrier protein]. Acyl-[acyl-carrier protein] + NAD+ <=> trans-2,3-Dehydroacyl-[acyl-carrier protein] + NADH + H+ (R01403, EC 1.3.1.9). Catalysed by enoyl-[acyl-carrier protein] reductase I: E4341_00455.
- trans-2,3-Dehydroacyl-[acyl-carrier protein] <=> Acyl-[acyl-carrier protein]. Acyl-[acyl-carrier protein] + NADP+ <=> trans-2,3-Dehydroacyl-[acyl-carrier protein] + NADPH + H+ (R01404, EC 1.3.1.10). Catalysed by enoyl-[acyl-carrier protein] reductase I: E4341_00455.
- Hexadecanoyl-[acp] + Malonyl-[acyl-carrier protein] => 3-Oxostearoyl-[acp]. Hexadecanoyl-[acp] + Malonyl-[acyl-carrier protein] <=> 3-Oxostearoyl-[acp] + Acyl-carrier protein + CO2 (R07762, EC 2.3.1.179, 2.3.1.41). Catalysed by 3-oxoacyl-[acyl-carrier-protein] synthase I: fabB; 3-oxoacyl-[acyl-carrier-protein] synthase II: fabF.
- 3-Oxostearoyl-[acp] <=> (3R)-3-Hydroxyoctadecanoyl-[acyl-carrier protein]. 3-Oxostearoyl-[acp] + NADPH + H+ <=> (3R)-3-Hydroxyoctadecanoyl-[acyl-carrier protein] + NADP+ (R07763, EC 1.1.1.100). Catalysed by 3-oxoacyl-[acyl-carrier protein] reductase: E4341_03180, E4341_05520, fabG.
- (3R)-3-Hydroxyoctadecanoyl-[acyl-carrier protein] <=> (2E)-Octadecenoyl-[acp]. (3R)-3-Hydroxyoctadecanoyl-[acyl-carrier protein] <=> (2E)-Octadecenoyl-[acp] + H2O (R07764, EC 2.3.1.-, 4.2.1.-). Catalysed by 3-hydroxyacyl-[acyl-carrier-protein] dehydratase: fabZ.
- (2E)-Octadecenoyl-[acp] <=> Octadecanoyl-[acyl-carrier protein]. (2E)-Octadecenoyl-[acp] + NADH + H+ <=> Octadecanoyl-[acyl-carrier protein] + NAD+ (R07765, EC 1.3.1.9). Catalysed by enoyl-[acyl-carrier protein] reductase I: E4341_00455.
- trans-Dec-2-enoyl-[acp] <=> cis-Dec-3-enoyl-[acp] (R07639, EC 5.3.3.14). Catalysed by 3-hydroxyacyl-[acyl-carrier protein] dehydratase / trans-2-decenoyl-[acyl-carrier protein] isomerase: fabA.

Other genes on the map
- E4341_02400: acyl carrier protein [K02078]
- E4341_07685: acyl carrier protein [K02078]

Name of this pathway: Fatty acid biosynthesis - Brevundimonas sp. 'scallop'
KEGG pathway bres00061
Class: Metabolism > Lipid metabolism

Modules complete in this genome
- Fatty acid biosynthesis, initiation (M00082)
- Fatty acid biosynthesis, elongation (M00083)
